A KEGG organism pathway
Organism: Serratia sp. HRI (Prokaryotes > Bacteria > Enterobacteria > Serratia)
The steps and any description are KEGG's general ones. This genome's genes are matched to them by orthology.
Only part of this genome's gene assignments is listed here.

[Genes]
- rplA (GF111_11560): large subunit ribosomal protein L1 [K02863]
- rplJ (GF111_11555): large subunit ribosomal protein L10 [K02864]
- rplK (GF111_11565): large subunit ribosomal protein L11 [K02867]
- rplN (GF111_14810): large subunit ribosomal protein L14 [K02874]
- rplO (GF111_14855): large subunit ribosomal protein L15 [K02876]
- rplP (GF111_14795): large subunit ribosomal protein L16 [K02878]
- rplQ (GF111_14890): large subunit ribosomal protein L17 [K02879]
- rplR (GF111_14840): large subunit ribosomal protein L18 [K02881]
- rplT (GF111_01550): large subunit ribosomal protein L20 [K02887]
- rplU (GF111_10905): large subunit ribosomal protein L21 [K02888]
- rplV (GF111_14785): large subunit ribosomal protein L22 [K02890]
- rplW (GF111_14770): large subunit ribosomal protein L23 [K02892]
- rplX (GF111_14815): large subunit ribosomal protein L24 [K02895]
- rplY (GF111_21190): large subunit ribosomal protein L25 [K02897]
- rpmA (GF111_10900): large subunit ribosomal protein L27 [K02899]
- rpmB (GF111_13290): large subunit ribosomal protein L28 [K02902]
- rpmC (GF111_14800): large subunit ribosomal protein L29 [K02904]
- rplC (GF111_14760): large subunit ribosomal protein L3 [K02906]
- rpmD (GF111_14850): large subunit ribosomal protein L30 [K02907]
- GF111_07590: type B 50S ribosomal protein L31 [K02909]
- rpmF (GF111_02965): large subunit ribosomal protein L32 [K02911]
- rpmG (GF111_13295): large subunit ribosomal protein L33 [K02913]
- rpmH (GF111_12845): large subunit ribosomal protein L34 [K02914]
- rpmI (GF111_01555): large subunit ribosomal protein L35 [K02916]
- ykgO (GF111_07595): large subunit ribosomal protein L36 [K02919]
- rpmJ (GF111_14865): large subunit ribosomal protein L36 [K02919]
- rplE (GF111_14820): large subunit ribosomal protein L5 [K02931]
- rplL (GF111_11550): large subunit ribosomal protein L7/L12 [K02935]
- rplI (GF111_11035): large subunit ribosomal protein L9 [K02939]
- rpsA (GF111_03870): small subunit ribosomal protein S1 [K02945]
- rpsK (GF111_14875): small subunit ribosomal protein S11 [K02948]
- rpsL (GF111_14725): small subunit ribosomal protein S12 [K02950]
- rpsM (GF111_14870): small subunit ribosomal protein S13 [K02952]
- rpsN (GF111_14825): small subunit ribosomal protein S14 [K02954]
- rpsO (GF111_10800): small subunit ribosomal protein S15 [K02956]
- rpsP (GF111_08775): small subunit ribosomal protein S16 [K02959]
- rpsQ (GF111_14805): small subunit ribosomal protein S17 [K02961]
- rpsR (GF111_11040): small subunit ribosomal protein S18 [K02963]
- rpsS (GF111_14780): small subunit ribosomal protein S19 [K02965]
- rpsB (GF111_17975): small subunit ribosomal protein S2 [K02967]
- rpsU (GF111_16150): small subunit ribosomal protein S21 [K02970]
- rpsC (GF111_14790): small subunit ribosomal protein S3 [K02982]
- rpsD (GF111_14880): small subunit ribosomal protein S4 [K02986]
- rpsE (GF111_14845): small subunit ribosomal protein S5 [K02988]
- rpsF (GF111_11050): small subunit ribosomal protein S6 [K02990]
- rpsG (GF111_14730): small subunit ribosomal protein S7 [K02992]
- rpsH (GF111_14830): small subunit ribosomal protein S8 [K02994]
- rpsI (GF111_15865): small subunit ribosomal protein S9 [K02996]

Name of this pathway: Ribosome - Serratia sp. HRI
KEGG pathway serh03010
Class: Genetic Information Processing > Translation
